One subsystem of GCA_030296915.1 (dienerlab/2026_strain_course), a genome-scale metabolic model of an organism or community that the file does not name: 6 reactions and 1 gene.

- NAD + trans-4-Hydroxy-L-proline => 2 H+ + NADH + 3-Hydroxy-L-1-pyrroline-5-carboxylate in the cytosol. trans-4-Hydroxy-L-proline:NAD+ 5-oxidoreductase (EC 1.5.1.2), encoded by AP028031_1_1879.
- NADP + trans-4-Hydroxy-L-proline => 2 H+ + NADPH + 3-Hydroxy-L-1-pyrroline-5-carboxylate in the cytosol. trans-4-Hydroxy-L-proline:NADP+ 5-oxidoreductase (EC 1.5.1.2), encoded by AP028031_1_1879.
- L-Glutamate5-semialdehyde => H2O + H+ + 1-Pyrroline-5-carboxylate in the cytosol. L-glutamate 5-semialdehyde dehydratase (spontaneous), no gene assigned.
- 2 H+ + NADH + 1-Pyrroline-5-carboxylate => NAD + L-Proline in the cytosol. L-Proline:NAD+ 5-oxidoreductase (EC 1.5.1.2), encoded by AP028031_1_1879.
- L-Proline + Ubiquinone-8 => H+ + 1-Pyrroline-5-carboxylate + Ubiquinol-8 in the cytosol. proline oxidase (EC 1.5.1.2), encoded by AP028031_1_1879.
- 2 H+ + NADPH + 1-Pyrroline-5-carboxylate => NADP + L-Proline in the cytosol. L-Proline:NADP+ 5-oxidoreductase (EC 1.5.1.2), encoded by AP028031_1_1879.

Subsystem: L-arginine degradation VI (arginase 2 pathway)